Organism: Homo sapiens
Category: Metabolite Pathway / Metabolic

Reactions:
1. NADH + Dihydroxyacetone phosphate + Hydrogen Ion => NAD + Glycerol 3-phosphate; catalyst: Glycerol-3-phosphate dehydrogenase [NAD(+)], cytoplasmic (GPD1)
2. Palmitoleyl-CoA + Glycerol 3-phosphate => Coenzyme A + LPA(16:1(9Z)/0:0); catalyst: Glycerol-3-phosphate acyltransferase 1, mitochondrial (GPAM)
3. LPA(16:1(9Z)/0:0) + Oleoyl-CoA => Coenzyme A + PA(16:1(9Z)/18:1(9Z)); catalyst: 1-acyl-sn-glycerol-3-phosphate acyltransferase alpha (AGPAT1)
4. PA(16:1(9Z)/18:1(9Z)) + Water => DG(16:1(9Z)/18:1(9Z)/0:0) + Phosphate; catalyst: Phosphatidate phosphatase LPIN1 (LPIN1)
5. DG(16:1(9Z)/18:1(9Z)/0:0) + Palmitoleyl-CoA => Coenzyme A + TG(16:1(9Z)/18:1(9Z)/16:1(9Z)); catalyst: Diacylglycerol O-acyltransferase 1 (DGAT1)

Linked pathways:
Glycolysis via Dihydroxyacetone phosphate

Proteins:
Glycerol-3-phosphate acyltransferase 1, mitochondrial (GPAM, Q9HCL2); Glycerol-3-phosphate dehydrogenase [NAD(+)], cytoplasmic (GPD1, P21695); 1-acyl-sn-glycerol-3-phosphate acyltransferase alpha (AGPAT1, Q99943); Diacylglycerol O-acyltransferase 1 (DGAT1, O75907); Phosphatidate phosphatase LPIN1 (LPIN1, Q14693)

Metabolites:
Coenzyme A; DG(16:1(9Z)/18:1(9Z)/0:0); Dihydroxyacetone phosphate; Glycerol 3-phosphate; Hydrogen Ion; LPA(16:1(9Z)/0:0); NAD; NADH; Oleoyl-CoA; PA(16:1(9Z)/18:1(9Z)); Palmitoleyl-CoA; Phosphate; TG(16:1(9Z)/18:1(9Z)/16:1(9Z)); Water

Summary:
A triglyceride (TG, triacylglycerol, TAG, or triacylglyceride) is an ester derived from glycerol and three fatty acids. Triglycerides are the main constituents of body fat in humans and other animals, as well as vegetable fat. They are also present in the blood to enable the bidirectional transference of adipose fat and blood glucose from the liver, and are a major component of human skin oils. (Wikipedia) De novo biosynthesis of triglycerides is also known as the phosphatidic acid pathway, and it is mainly associated with the liver and adipose tissue. All membrane-localized enzymes are coloured dark green in the image. First, dihydroxyacetone phosphate (or glycerone phosphate) from glycolysis is used by the cytosolic enzyme glycerol-3-phosphate dehydrogenase [NAD(+)] to synthesize sn-glycerol 3-phosphate. Second, the mitochondrial outer membrane enzyme glycerol-3-phosphate acyltransferase esterifies an acyl-group to the sn-1 position of sn-glycerol 3-phosphate to form 1-acyl-sn-glycerol 3-phosphate (lysophosphatidic acid or LPA). The next three steps are localized to the endoplasmic reticulum membrane. The enzyme 1-acyl-sn-glycerol-3-phosphate acyltransferase converts LPA into phosphatidic acid (1,2-diacyl-sn-glycerol 3-phosphate) by esterifying an acyl-group to the sn-2 position of the glycerol backbone. Next, magnesium-dependent phosphatidate phosphatase catalyzes the conversion of phosphatidic acid into diacylglycerol. Last, the enzyme diacylglycerol O-acyltransferase synthesizes triacylglycerol from diacylglycerol and a fatty acyl-CoA.

References:
PMID 18238778, PMID 21873652, PMID 16214399, PMID 8944226, PMID 24549054, PMID 7772607, PMID 14702039, PMID 17974005

Pathway: De Novo Triacylglycerol Biosynthesis TG(16:1(9Z)/18:1(9Z)/16:1(9Z)) (SMP0021352, PW022227)